Histidine metabolism in Campylobacter jejuni subsp. jejuni serotype O:23/36 (strain 81-176)
Subsystem of Path2Models BMID000000142013, a genome-scale metabolic model of Campylobacter jejuni subsp. jejuni serotype O:23/36 (strain 81-176). It holds 11 reactions and 11 genes.
The model assigns no subsystems; reactions are grouped by the KEGG pathway of their KEGG reaction, so a group may be only a fragment of its pathway. Arrows are two-way because the pipeline did not curate directions.

reaction | equation | compartment | EC | gene rule | PMID
1-(5-phospho-D-ribosyl)-ATP:diphosphate phospho-alpha-D-ribosyl-transferase | ATP + 5-phosphoribosyl diphosphate ⇌ diphosphate(3-) + 1-(5-phospho-D-ribosyl)-ATP | intracellular | 2.4.2.17 | CJJ81176_1584 | -
Phosphoribosyl-ATP pyrophosphohydrolase | H(+) + diphosphate(3-) + 1-(5-phosphoribosyl)-5'-AMP ⇌ 1-(5-phospho-D-ribosyl)-ATP + H2O | intracellular | 3.6.1.31 | CJJ81176_1591 | -
5-Amino-2-oxopentanoate:2-oxoglutarate aminotransferase | 3-(imidazol-4-yl)-2-oxopropyl phosphate(2-) + L-glutamate ⇌ L-histidinol phosphate(1-) + 2-oxoglutarate | intracellular | 2.6.1.9 | CJJ81176_0339 | -
L-Histidinol-phosphate phosphohydrolase | L-histidinol(1+) + phosphate ⇌ L-histidinol phosphate(1-) + H2O | intracellular | 3.1.3.15 | CJJ81176_1586 | -
D-erythro-1-(Imidazol-4-yl)glycerol 3-phosphate hydro-lyase | 3-(imidazol-4-yl)-2-oxopropyl phosphate(2-) + H2O ⇌ D-erythro-1-(imidazol-4-yl)glycerol 3-phosphate(2-) | intracellular | 4.2.1.19 | CJJ81176_1586 | -
R04558 | H(+) + D-erythro-1-(imidazol-4-yl)glycerol 3-phosphate(2-) + 5-amino-1-(5-phospho-D-ribosyl)imidazole-4-carboxamide(2-) + L-glutamate ⇌ 5-[(5-phospho-1-deoxy-D-ribulos-1-ylimino)methylamino]-1-(5-phospho-D-ribosyl)imidazole-4-carboxamide + L-glutamine zwitterion | intracellular | 2.4.2.-, 4.1.3.- | CJJ81176_1331 or CJJ81176_1590 or CJJ81176_1332 or CJJ81176_1587 | -
N-(5'-Phospho-D-ribosylformimino)-5-amino-1- (5''-phospho-D-ribosyl)-4-imidazolecarboxamide ketol-isomerase | 1-(5-phospho-D-ribosyl)-5-[(5-phospho-D-ribosylamino)methylideneamino]imidazole-4-carboxamide(4-) ⇌ 5-[(5-phospho-1-deoxy-D-ribulos-1-ylimino)methylamino]-1-(5-phospho-D-ribosyl)imidazole-4-carboxamide | intracellular | 5.3.1.16 | CJJ81176_1588 | -
1-(5-phospho-D-ribosyl)-AMP 1,6-hydrolase | 1-(5-phospho-D-ribosyl)-5-[(5-phospho-D-ribosylamino)methylideneamino]imidazole-4-carboxamide(4-) ⇌ 1-(5-phosphoribosyl)-5'-AMP + H2O | intracellular | 3.5.4.19 | CJJ81176_1591 | -
S-adenosyl-L-methionine:L-histidine N-methyltransferase | H(+) + S-adenosyl-L-homocysteine + N(pros)-methyl-L-histidine ⇌ L-histidine zwitterion + S-adenosyl-L-methionine | intracellular | 2.1.1.- | CJJ81176_1454 | -
L-histidinal:NAD+ oxidoreductase | H2O + L-histidinal + NAD(+) ⇌ 2 H(+) + NADH(2-) + L-histidine zwitterion | intracellular | 1.1.1.23 | CJJ81176_1585 | -
L-Histidinol:NAD+ oxidoreductase | H(+) + NADH(2-) + L-histidinal ⇌ L-histidinol(1+) + NAD(+) | intracellular | 1.1.1.23 | CJJ81176_1585 | -

Genes: CJJ81176_1584, CJJ81176_1585, CJJ81176_1586, CJJ81176_0339, CJJ81176_1588, CJJ81176_1591, CJJ81176_1331, CJJ81176_1590, CJJ81176_1332, CJJ81176_1587, CJJ81176_1454